HS_578T_Zielinski_2017_core (PhysiCelldFBA/dfba_sbml_models): Alanine and Aspartate Metabolism
Organism: Homo sapiens
5 reactions and 6 genes.
The model file names no subsystems; reactions are grouped by the subsystem or pathway that their identifiers have in BiGG, VMH, KEGG or MetaCyc, so a group may be only a fragment of its pathway.

- 2-Oxoglutarate + L-Alanine ⇌ L-Glutamate + Pyruvate in the cytosol. L-alanine transaminase (EC 2.6.1.2), encoded by GPT or GPT2.
- 2-Oxoglutarate + L-Aspartate ⇌ L-Glutamate + Oxaloacetate in the cytosol. aspartate transaminase (EC 2.6.1.1), encoded by GOT1.
- L-Asparagine + H2O → L-Aspartate + Ammonium in the mitochondrion. L-asparaginase (mitochondrial) (EC 3.5.1.1, 3.5.1.38, 3.5.5.4), encoded by ASRGL1.
- 2-Oxoglutarate + L-Aspartate ⇌ L-Glutamate + Oxaloacetate in the mitochondrion. aspartate transaminase (EC 2.6.1.1), encoded by GOT2.
- L-Aspartate + ATP + L-Glutamine + H2O → AMP + L-Asparagine + L-Glutamate + H+ + Diphosphate in the cytosol. asparagine synthase (glutamine-hydrolysing) (EC 6.3.5.4), encoded by ASNS or ASNS or ASNS.

Genes: GPT, GPT2, ASRGL1, ASNS, GOT1, GOT2